yeast_merged (molecular-systems-biology/thermo-flux): Exchange and demand reactions
Organism: an organism or community that the file does not name
24 reactions.

Boundary reactions, extracellular space, both ways: Acetate; Bicarbonate; cation; Ethanol; glc-D; Glycerol; H+; H2O; Ammonia; O2; Phosphate; Pyruvate; Sulfate; Succinate; D-Galactose; D-Mannose; Maltose C12H22O11; Biomass: total.
Boundary reactions, cytosol, both ways: Lipids c; polysacch; storage; proteins; DNA; RNA c.